Styrene degradation in [Clostridium] citroniae (metagenomic species pangenome msp_0713)
Subsystem of Gut microbiome atlas model msp_0713, a genome-scale metabolic model of [Clostridium] citroniae (metagenomic species pangenome msp_0713). It holds 3 reactions.
The model file names no subsystems; reactions are grouped by the subsystem or pathway that their identifiers have in BiGG, VMH, KEGG or MetaCyc, so a group may be only a fragment of its pathway.

1. 2-Hydroxy-6-oxoocta-2,4,7-trienoate formylhydrolase (rxn03663), EC 3.7.1.9
   H2O + 2-Hydroxy-6-oxoocta-2,4,7-trienoate => H+ + Acrylate + Oxopent-4-enoate  (cytosol)

2. rxn03798, EC 2.8.3.1
   Acetate + Lactoyl-CoA <=> Acetyl-CoA + L-Lactate  (cytosol)

3. AMID5 (rxn03839), EC 3.5.1.4
   H2O + Acrylamide => NH3 + Acrylate  (cytosol)